One subsystem of Path2Models BMID000000142338, a genome-scale metabolic model of Escherichia coli (strain B / BL21-DE3): 16 reactions and 25 genes.
The model assigns no subsystems; reactions are grouped by the KEGG pathway of their KEGG reaction, so a group may be only a fragment of its pathway. Arrows are two-way because the pipeline did not curate directions.

reaction | equation | compartment | EC | gene rule | PMID
Acetyl-CoA:acetyl-CoA C-acetyltransferase | CoA + acetoacetyl-CoA(4-) <=> 2 acetyl-CoA(4-) | intracellular | 2.3.1.16, 2.3.1.9 | ECD_02151 or ECD_02692 | -
1-Deoxy-D-xylulose-5-phosphate pyruvate-lyase (carboxylating) | H(+) + pyruvate + D-glyceraldehyde 3-phosphate <=> CO(2) + 1-deoxy-D-xylulose 5-phosphate(2-) | intracellular | 2.2.1.7 | ECD_00368 or MetaCyc_GIYE_376_MONOMER | -
1-Deoxy-D-xylulose-5-phosphate isomeroreductase | H(+) + NADPH + 1-deoxy-D-xylulose 5-phosphate(2-) <=> 2-C-methyl-D-erythritol 4-phosphate(2-) + NADP(+) | intracellular | 1.1.1.267 | ECD_00171 or MetaCyc_GIYE_171_MONOMER | -
CTP: 2-C-Methyl-D-erythritol 4-phosphate cytidylyltransferase | H(+) + diphosphate(3-) + 4-CDP-2-C-methyl-D-erythritol(2-) <=> H(+) + 2-C-methyl-D-erythritol 4-phosphate(2-) + CTP(3-) | intracellular | 2.7.7.60 | ECD_02597 or MetaCyc_GIYE_2613_MONOMER | -
dimethyallyl diphosphate:NADP+ oxidoreductase | Dimethylallyl diphosphate + H2O + NADP(+) <=> H(+) + NADPH + 1-hydroxy-2-methyl-2-(E)-butenyl 4-diphosphate | intracellular | 1.17.1.2 | ECD_00033 or MetaCyc_GIYE_33_MONOMER | -
(E)-4-hydroxy-3-methylbut-2-en-1-yl-diphosphate:oxidized ferredoxin oxidoreductase (hydrating) | H(+) + 2-C-methyl-D-erythritol 2,4-cyclic diphosphate(2-) + 2 reduced ferredoxin <=> 2 oxidized ferredoxin + H2O + 1-hydroxy-2-methyl-2-(E)-butenyl 4-diphosphate | intracellular | 1.17.7.1 | ECD_02407 or MetaCyc_GIYE_2412_MONOMER | -
R08210 | Dimethylallyl diphosphate + H2O + NAD(+) <=> H(+) + NADH(2-) + 1-hydroxy-2-methyl-2-(E)-butenyl 4-diphosphate | intracellular | 1.17.1.2 | ECD_00033 | -
isopentenyl-diphosphate:NAD(P)+ oxidoreductase | H2O + NADP(+) + Isopentenyl diphosphate <=> H(+) + NADPH + 1-hydroxy-2-methyl-2-(E)-butenyl 4-diphosphate | intracellular | 1.17.1.2 | ECD_00033 or MetaCyc_GIYE_33_MONOMER | -
isopentenyl-diphosphate:NAD+ oxidoreductase | H2O + NAD(+) + Isopentenyl diphosphate <=> H(+) + NADH(2-) + 1-hydroxy-2-methyl-2-(E)-butenyl 4-diphosphate | intracellular | 1.17.1.2 | ECD_00033 | -
ATP:4-(Cytidine 5'-diphospho)-2-C-methyl-D-erythritol 2-phosphotransferase | H(+) + 4-CDP-2-C-methyl-D-erythritol 2-phosphate + ADP <=> 4-CDP-2-C-methyl-D-erythritol(2-) + ATP | intracellular | 2.7.1.148 | ECD_01183 or MetaCyc_GIYE_1216_MONOMER | -
2-Phospho-4-(cytidine 5'-diphospho)-2-C-methyl-D-erythritol CMP-lyase (cyclizing) | 4-CDP-2-C-methyl-D-erythritol 2-phosphate <=> 2-C-methyl-D-erythritol 2,4-cyclic diphosphate(2-) + CMP | intracellular | 4.6.1.12 | ECD_02596 or MetaCyc_GIYE_2612_MONOMER | -
Isopentenyl-diphosphate delta3-delta2-isomerase | Dimethylallyl diphosphate <=> Isopentenyl diphosphate | intracellular | 5.3.3.2 | ECD_02721 or MetaCyc_GIYE_2741_MONOMER or MetaCyc_GIYE_3229_MONOMER | -
GPPSYN-RXN | Dimethylallyl diphosphate + Isopentenyl diphosphate <=> Geranyl diphosphate + diphosphate(3-) | intracellular | 2.5.1.1, 2.5.1.10, 2.5.1.29 | ECD_00369 or MetaCyc_GIYE_377_MONOMER | -
Geranyl-diphosphate:isopentenyl-diphosphate geranyltrans-transferase | Geranyl diphosphate + Isopentenyl diphosphate <=> diphosphate(3-) + Farnesyl diphosphate | intracellular | 2.5.1.1, 2.5.1.10, 2.5.1.29 | ECD_00369 | -
(2E,6E)-farnesyl-diphosphate:isopentenyl-diphosphate cistransferase (adding 8 isopentenyl units) | Farnesyl diphosphate + 8 Isopentenyl diphosphate <=> 8 diphosphate(3-) + Undecaprenyl diphosphate | intracellular | 2.5.1.31 | ECD_00172 or MetaCyc_GIYE_172_MONOMER | -
(2E,6E)-farnesyl-diphosphate:isopentenyl-diphosphate farnesyltranstransferase (adding 5 isopentenyl units) | Farnesyl diphosphate + 5 Isopentenyl diphosphate <=> 5 diphosphate(3-) + all-trans-Octaprenyl diphosphate | intracellular | 2.5.1.90 | ECD_03052 or MetaCyc_GIYE_3065_MONOMER | -

Subsystem: Terpenoid backbone biosynthesis